Unassigned in Escherichia coli DEC12B
Subsystem of AGORA2 Escherichia coli DEC12B, a genome-scale metabolic model of Escherichia coli DEC12B, version 2.01. It holds 5 reactions and 8 genes.

1. Propanoate:CoA ligase (AMP-forming) irreversible (r0318i)
   ATP + H+ + Propionate → Propinol adenylate + Diphosphate  (cytosol)
   Genes: WP_000078239.1 or BD23_RS01455

2. Propinol Adenylate:Coa Ligase (AMP-Forming) Ec:6.2.1.17 Ec:6.2.1.1 (r0220)
   Propinol adenylate + CoA ⇌ AMP + H+ + Propanoyl-CoA  (cytosol)
   Genes: BD23_RS01455 or WP_000078239.1
   MetaNetX MNXR5630

3. ATP:(R)-Glycerate 3-Phosphotransferase Ec:2.7.1.31 (r0339)
   ATP + D-glycerate → 3-Phospho-D-glycerate + ADP + H+  (cytosol)
   Genes: (WP_001298991.1 or BD23_RS22225) or (BD23_RS10855 or WP_000789751.1 or BD23_RS15725)
   MetaNetX MNXR2756

4. Isocitrate:NADP+ Oxidoreductase (Decarboxylating) Ec:1.1.1.42 (r0422)
   Isocitrate + NADP+ ⇌ oxalatosuccinate(3-) + H+ + NADPH  (cytosol)
   Genes: BD23_RS18175
   KEGG R01899; MetaNetX MNXR105340

5. Oxalosuccinate:NADP+ Oxidoreductase (Decarboxylating) Ec:1.1.1.42 (r0082)
   oxalatosuccinate(3-) + H+ → 2-Oxoglutarate + CO2  (cytosol)
   Genes: BD23_RS18175
   KEGG R00268; MetaNetX MNXR105305